Glutamate metabolism in Escherichia coli 2860650
Subsystem of AGORA2 Escherichia coli 2860650, a genome-scale metabolic model of Escherichia coli 2860650, version 2.01. It holds 13 reactions and 27 genes.

1. D-Glutamate hydro-lyase (cyclizing)
   D-Glutamate ⇌ 5-Oxo-D-proline + H2O  (cytosol)
   Genes: EC2860650_RS15930

2. glutamate racemase, EC 5.1.1.3
   D-Glutamate ⇌ L-glutamate  (cytosol)
   Genes: 1116022.3.4692.peg
   MetaNetX MNXR31606

3. 4-aminobutyrate transaminase, EC 2.6.1.19
   4-Aminobutanoate + 2-Oxoglutarate ⇌ L-glutamate + Succinic semialdehyde  (cytosol)
   Genes: EC2860650_RS16365 or EC2860650_RS09385
   MetaNetX MNXR30569

4. L-Alanine Transaminase, EC 2.6.1.2
   2-Oxoglutarate + L-alanine ⇌ L-glutamate + Pyruvate  (cytosol)
   Genes: 1116022.3.2830.peg
   Rhea 19456; KEGG R00258; MetaNetX MNXR95698

5. ATP:L-glutamate 1-phosphotransferase
   ATP + L-glutamate + H+ ⇌ ADP + L-Glutamyl 1-phosphate  (cytosol)
   Genes: EC2860650_RS17950 or WP_000111269.1

6. Glutamine Synthetase, EC 6.3.1.2
   ATP + L-glutamate + Ammonium → ADP + L-glutamine + H+ + phosphate  (cytosol)
   Genes: 1116022.3.4570_18.peg
   Rhea 16172; KEGG R00253; MetaNetX MNXR100024

7. glutaminase, EC 1.4.1.13, 1.4.7.1, 3.5.1.2, 3.5.1.38, 4.3.3.6, 6.3.4.2, 6.3.5.2, 6.3.5.4, 6.3.5.5
   L-glutamine + H2O → L-glutamate + Ammonium  (cytosol)
   Genes: 1116022.3.2125.peg or 1116022.3.847.peg
   Rhea 15892; KEGG R00256; MetaNetX MNXR100030

8. Glutamate Decarboxylase, EC 4.1.1.15
   L-glutamate + H+ → 4-Aminobutanoate + CO2  (cytosol)
   Genes: (EC2860650_RS10670 or EC2860650_RS00315 or WP_001398999.1 or WP_001399479.1 or EC2860650_RS21270 or WP_001398393.1) or (WP_032271497.1 or WP_001399593.1)
   Rhea 17788; KEGG R00261; MetaNetX MNXR95942

9. glutamate dehydrogenase (NADP), EC 1.4.1.4
   L-glutamate + H2O + NADP+ ⇌ 2-Oxoglutarate + H+ + NADPH + Ammonium  (cytosol)
   Genes: 1116022.3.2367_8.peg
   MetaNetX MNXR82980

10. L-Glutamate:NADP+ oxidoreductase (transaminating), EC 1.4.1.13
   2 L-glutamate + NADP+ ⇌ 2-Oxoglutarate + L-glutamine + H+ + NADPH  (cytosol)
   Genes: EC2860650_RS19900 and (EC2860650_RS15990 or EC2860650_RS19905)
   MetaNetX MNXR31609

11. glutamate synthase (NADH2), EC 1.4.1.13
   2-Oxoglutarate + L-glutamine + H+ + NADH → 2 L-glutamate + NAD+  (cytosol)
   Genes: 1116022.3.2987_2.peg or 1116022.3.3486_2.peg or 1116022.3.3922_1.peg or 1116022.3.3923_2.peg
   MetaNetX MNXR31608

12. 1-pyrroline-5-carboxylate dehydrogenase, EC 1.5.1.12
   1-Pyrroline-5-carboxylate + 2 H2O + NAD+ → L-glutamate + H+ + NADH  (cytosol)
   Genes: EC2860650_RS07470
   MetaNetX MNXR69619

13. 1-pyrroline-5-carboxylate dehydrogenase, EC 1.5.1.12
   L-Glutamate 5-semialdehyde + H2O + NAD+ → L-glutamate + 2 H+ + NADH  (cytosol)
   Genes: EC2860650_RS07470
   MetaNetX MNXR32297